Riboflavin metabolism in Persephonella marina EX-H1
Subsystem of KBase model GCF_000021565.1, a genome-scale metabolic model of Persephonella marina EX-H1. It holds 9 reactions and 6 genes.
The model file names no subsystems; reactions are grouped by the subsystem or pathway that their identifiers have in BiGG, VMH, KEGG or MetaCyc, so a group may be only a fragment of its pathway.

- D-Ribulose5-phosphate → Formate + H+ + 3-4-dihydroxy-2-butanone4-phosphate in the cytosol. D-ribulose 5-phosphate formate-lyase (L-3,4-dihydroxybutan-2-one 4-phosphate-forming) (EC 4.1.99.12), encoded by PERMA_RS07785.
- 4--1-D-Ribitylamino-5-aminouracil + 3-4-dihydroxy-2-butanone4-phosphate ⇌ 2 H2O + Phosphate + H+ + 6-7-Dimethyl-8--1-D-ribityllumazine in the cytosol. 5-amino-6-(D-ribitylamino)uracil butanedionetransferase (EC 2.5.1.78), encoded by PERMA_RS00300.
- H+ + 2 6-7-Dimethyl-8--1-D-ribityllumazine → Riboflavin + 4--1-D-Ribitylamino-5-aminouracil in the cytosol. 6,7-Dimethyl-8-(1-D-ribityl)lumazine:6,7-dimethyl-8-(1-D-ribityl)lumazine 2,3-butanediyltransferase (EC 2.5.1.9), encoded by PERMA_RS09435.
- ATP + Riboflavin ⇌ ADP + FMN + H+ in the cytosol. ATP:riboflavin 5'-phosphotransferase (EC 2.7.1.26), encoded by PERMA_RS09780.
- ATP + FMN → PPi + FAD in the cytosol. ATP:FMN adenylyltransferase (EC 2.7.7.2), encoded by PERMA_RS09780.
- 3 H2O + GTP → PPi + Formate + 3 H+ + 2,5-Diamino-6-(5'-phosphoribosylamino)-4-pyrimidineone in the cytosol. GTP 7,8-8,9-dihydrolase (diphosphate-forming) (EC 3.5.4.25), encoded by PERMA_RS07785.
- H2O + H+ + 2,5-Diamino-6-(5'-phosphoribosylamino)-4-pyrimidineone → NH3 + 5-Amino-6--5-phosphoribosylaminouracil in the cytosol. 2,5-Diamino-6-hydroxy-4-(5-phosphoribosylamino)-pyrimidine 2-aminohydrolase (EC 3.5.4.26), encoded by PERMA_RS00760 and PERMA_RS09480.
- NADP + 5-Amino-6--5-phosphoribitylaminouracil ⇌ NADPH + H+ + 5-Amino-6--5-phosphoribosylaminouracil in the cytosol. 5-amino-6-(5-phosphoribitylamino)uracil:NADP+ 1'-oxidoreductase (EC 1.1.1.193), encoded by PERMA_RS00760 and PERMA_RS09480.
- H2O + 5-Amino-6--5-phosphoribitylaminouracil → Phosphate + 4--1-D-Ribitylamino-5-aminouracil in the cytosol. pyrimidine phosphatase (EC 3.1.3.-, 3.1.3.104), no gene assigned.

Genes: PERMA_RS07785, PERMA_RS09780, PERMA_RS00300, PERMA_RS09435, PERMA_RS00760, PERMA_RS09480